Pantothenate and CoA biosynthesis in Pectobacterium sp. (strain SCC3193)
Subsystem of Path2Models BMID000000142797, a genome-scale metabolic model of Pectobacterium sp. (strain SCC3193). It holds 20 reactions and 22 genes.
The model assigns no subsystems; reactions are grouped by the KEGG pathway of their KEGG reaction, so a group may be only a fragment of its pathway. Arrows are two-way because the pipeline did not curate directions.

- H(+) + 2 pyruvate <=> CO(2) + 2-acetyllactate in the intracellular. pyruvate:pyruvate acetaldehydetransferase (decarboxylating) (EC 2.2.1.6, 4.1.3.18), encoded by W5S_0742 or W5S_3932 or W5S_3933 or W5S_3952 or W5S_3953 or W5S_4383 or W5S_4384.
- H(+) + 2-acetyllactate + NADPH <=> NADP(+) + 2,3-dihydroxy-3-methylbutanoate in the intracellular. 2,3-Dihydroxy-3-methylbutanoate:NADP+ oxidoreductase (isomerizing) (EC 1.1.1.86), encoded by W5S_4376.
- 2,3-dihydroxy-3-methylbutanoate <=> H2O + 3-methyl-2-oxobutanoate in the intracellular. 2,3-Dihydroxy-3-methylbutanoate hydro-lyase (EC 4.2.1.9), encoded by W5S_4381.
- 3-methyl-2-oxobutanoate + L-glutamate <=> L-valine zwitterion + 2-oxoglutarate in the intracellular. L-Valine:2-oxoglutarate aminotransferase (EC 2.6.1.42, 2.6.1.6), encoded by W5S_4382 or W5S_0062 or W5S_1375.
- (6R)-5,10-methylenetetrahydrofolate + H2O + 3-methyl-2-oxobutanoate <=> (6S)-5,6,7,8-tetrahydrofolate + 2-dehydropantoate in the intracellular. 5,10-Methylenetetrahydrofolate:3-methyl-2-oxobutanoate hydroxymethyltransferase (EC 2.1.2.11), encoded by W5S_1064.
- H(+) + NADPH + 2-dehydropantoate <=> NADP(+) + (R)-pantoate in the intracellular. (R)-Pantoate:NADP+ 2-oxidoreductase (EC 1.1.1.169), encoded by W5S_3273.
- H(+) + diphosphate(3-) + AMP + (R)-pantothenate <=> beta-alanine zwitterion + ATP + (R)-pantoate in the intracellular. (R)-Pantoate:beta-alanine ligase (AMP-forming) (EC 6.3.2.1), encoded by W5S_1063.
- H(+) + L-aspartate(1-) <=> CO(2) + beta-alanine zwitterion in the intracellular. L-aspartate 1-carboxy-lyase (beta-alanine-forming) (EC 4.1.1.11, 4.1.1.15), encoded by W5S_1062.
- H2O + (R)-pantothenate <=> beta-alanine zwitterion + (R)-pantoate in the intracellular. Pantothenate amidohydrolase (EC 3.5.1.22), encoded by W5S_1063.
- H(+) + N-[(R)-4-phosphonatopantothenoyl]-L-cysteinate <=> CO(2) + D-pantetheine 4'-phosphate in the intracellular. N-[(R)-4'-Phosphopantothenoyl]-L-cysteine carboxy-lyase (EC 4.1.1.36), encoded by W5S_4543.
- H2O + holo-[acyl-carrier protein] <=> apo-[acyl-carrier protein] + D-pantetheine 4'-phosphate in the intracellular. [Acyl-carrier-protein] 4'-pantetheine-phosphohydrolase (EC 3.1.4.14), encoded by W5S_3290.
- CoA + apo-[acyl-carrier protein] <=> adenosine 3',5'-bisphosphate + holo-[acyl-carrier protein] in the intracellular. CoA:apo-[acyl-carrier-protein] pantetheinephosphotransferase (EC 2.7.8.-, 2.7.8.7), encoded by W5S_1118.
- H(+) + D-pantetheine 4'-phosphate + ADP <=> pantetheine + ATP in the intracellular. ATP:pantothenate 4'-phosphotransferase (EC 2.7.1.33, 2.7.1.34), encoded by W5S_0208.
- H(+) + ATP + D-pantetheine 4'-phosphate <=> diphosphate(3-) + 3'-dephospho-CoA(2-) in the intracellular. ATP:pantetheine-4'-phosphate adenylyltransferase (EC 2.7.7.3), encoded by W5S_4537.
- H(+) + CoA + ADP <=> ATP + 3'-dephospho-CoA(2-) in the intracellular. ATP:dephospho-CoA 3'-phosphotransferase (EC 2.7.1.24), encoded by W5S_3907.
- H2O + 3'-dephospho-CoA(2-) <=> 2 H(+) + AMP + D-pantetheine 4'-phosphate in the intracellular. Dephospho-CoA nucleotidohydrolase (EC 3.6.1.9), encoded by W5S_4537.
- H(+) + diphosphate(3-) + AMP + N-[(R)-4-phosphonatopantothenoyl]-L-cysteinate <=> ATP + (R)-4'-phosphopantothenate + L-cysteine zwitterion in the intracellular. (R)-4'-Phosphopantothenate:L-cysteine ligase (EC 6.3.2.5), encoded by W5S_4543.
- (R)-4'-phosphopantothenate + L-cysteine zwitterion + CTP(3-) <=> H(+) + diphosphate(3-) + CMP + N-[(R)-4-phosphonatopantothenoyl]-L-cysteinate in the intracellular. (R)-4'-Phosphopantothenate:L-cysteine ligase (EC 6.3.2.5), encoded by W5S_4543.
- H(+) + N-[(R)-4-phosphonatopantothenoyl]-L-cysteinate + ADP <=> ATP + N-[(R)-pantothenoyl]-L-cysteinate in the intracellular. ATP:pantothenate 4'-phosphotransferase (EC 2.7.1.33), encoded by W5S_0208.
- H(+) + (R)-4'-phosphopantothenate + ADP <=> ATP + (R)-pantothenate in the intracellular. ATP:pantothenate 4'-phosphotransferase (EC 2.7.1.33), encoded by W5S_0208.

Genes: W5S_4382, W5S_0062, W5S_1375, W5S_4381, W5S_0742, W5S_3932, W5S_3933, W5S_3952, W5S_3953, W5S_4383, W5S_4384, W5S_1063, W5S_1062, W5S_3907, W5S_1118, W5S_3290, W5S_0208, W5S_4543, W5S_3273, W5S_1064, W5S_4376, W5S_4537